One subsystem of TBE6-bin-01_model_KBase_model (celawson87/reverseEcology), a genome-scale metabolic model of an organism or community that the file does not name: 19 reactions and 28 genes.
The model file names no subsystems; reactions are grouped by the subsystem or pathway that their identifiers have in BiGG, VMH, KEGG or MetaCyc, so a group may be only a fragment of its pathway.

reaction | equation | compartment | EC | gene rule | PMID
ITP oxaloacetate carboxy lyase adding ITP phosphoenolpyruvate forming | Oxaloacetate + ITP <-> CO2 + Phosphoenolpyruvate + IDP | cytosol_0 | 4.1.1.32 | TBE6-bin-01.genome.CDS.2351 | -
ATP pyruvate 2 O phosphotransferase | ATP + Pyruvate <-> ADP + Phosphoenolpyruvate + H+ | cytosol_0 | 2.7.1.40 | TBE6-bin-01.genome.CDS.2459 | -
2 phospho D glycerate hydro lyase phosphoenolpyruvate forming | 2-Phospho-D-glycerate <-> H2O + Phosphoenolpyruvate | cytosol_0 | 4.2.1.11 | TBE6-bin-01.genome.CDS.1977 | -
GTP oxaloacetate carboxy lyase adding GTPphosphoenolpyruvate forming | Oxaloacetate + GTP -> CO2 + GDP + Phosphoenolpyruvate | cytosol_0 | 4.1.1.32 | TBE6-bin-01.genome.CDS.2351 | -
(S)-Lactate:NAD+ oxidoreductase | NAD + L-Lactate <-> NADH + Pyruvate + H+ | cytosol_0 | 1.1.1.27 | ((TBE6-bin-01.genome.CDS.2004)) or ((TBE6-bin-01.genome.CDS.2004)) | -
pyruvate thiamin diphosphate acetaldehydetransferase decarboxylating | Pyruvate + TPP + H+ -> CO2 + 2-Hydroxyethyl-ThPP | cytosol_0 | 1.2.4.1, 2.2.1.6, 4.1.1.1 | ((TBE6-bin-01.genome.CDS.1514) and (TBE6-bin-01.genome.CDS.1513)) or ((TBE6-bin-01.genome.CDS.1418)) | -
2-(alpha-Hydroxyethyl)thiamine diphosphate:lipoamide | Lipoamide + 2-Hydroxyethyl-ThPP <-> TPP + S-Acetyldihydrolipoamide | cytosol_0 | 1.2.4.1 | TBE6-bin-01.genome.CDS.1418 | -
acetyl-CoA:enzyme N6-(dihydrolipoyl)lysine S-acetyltransferase | Acetyl-CoA + Dihydrolipoamide <-> CoA + S-Acetyldihydrolipoamide | cytosol_0 | 2.3.1.12 | TBE6-bin-01.genome.CDS.1475 | -
2-Phospho-D-glycerate 2,3-phosphomutase | 2-Phospho-D-glycerate <-> 3-Phosphoglycerate | cytosol_0 | 5.4.2.1, 5.4.2.11, 5.4.2.12 | TBE6-bin-01.genome.CDS.2686 or TBE6-bin-01.genome.CDS.2156 | -
ATP:3-phospho-D-glycerate 1-phosphotransferase | ATP + 3-Phosphoglycerate <-> ADP + 1,3-Bisphospho-D-glycerate | cytosol_0 | 2.7.2.3 | TBE6-bin-01.genome.CDS.2104 | -
D-Glyceraldehyde-3-phosphate:NAD+ oxidoreductase(phosphorylating) | NAD + Phosphate + Glyceraldehyde3-phosphate <-> NADH + H+ + 1,3-Bisphospho-D-glycerate | cytosol_0 | 1.2.1.12, 1.2.1.59 | TBE6-bin-01.genome.CDS.2106 or TBE6-bin-01.genome.CDS.2105 | -
3 phospho D glycerate 1 2 phosphomutase | H+ + 1,3-Bisphospho-D-glycerate <-> DPG | cytosol_0 | 5.4.2.1, 5.4.2.4 | TBE6-bin-01.genome.CDS.1667 or TBE6-bin-01.genome.CDS.1399 or TBE6-bin-01.genome.CDS.1519 or TBE6-bin-01.genome.CDS.1897 | -
D-Glyceraldehyde-3-phosphate:NADP+ oxidoreductase(phosphorylating) | NADPH + H+ + 1,3-Bisphospho-D-glycerate -> NADP + Phosphate + Glyceraldehyde3-phosphate | cytosol_0 | 1.2.1.13, 1.2.1.59 | TBE6-bin-01.genome.CDS.157 | -
D glyceraldehyde 3 phosphate aldose ketose isomerase | Glyceraldehyde3-phosphate <-> Glycerone-phosphate | cytosol_0 | 5.3.1.1 | TBE6-bin-01.genome.CDS.2103 | -
Ethanol:NAD+ oxidoreductase | NAD + Ethanol <-> NADH + H+ + Acetaldehyde | cytosol_0 | 1.1.1.1, 1.1.1.71 | ((TBE6-bin-01.genome.CDS.1333 or TBE6-bin-01.genome.CDS.2433)) or ((TBE6-bin-01.genome.CDS.2433 or TBE6-bin-01.genome.CDS.1333)) | -
Acetaldehyde:NAD+ oxidoreductase | H2O + NAD + Acetaldehyde -> NADH + Acetate + 2 H+ | cytosol_0 | 1.2.1.3, 1.2.1.5 | TBE6-bin-01.genome.CDS.1953 or TBE6-bin-01.genome.CDS.1829 or TBE6-bin-01.genome.CDS.1952 or TBE6-bin-01.genome.CDS.1401 | -
Acetate:CoA ligase (AMP-forming) | ATP + CoA + Acetate <-> PPi + AMP + Acetyl-CoA + H+ | cytosol_0 | 6.2.1.1 | TBE6-bin-01.genome.CDS.2321 | -
alpha-D-Glucose 6-phosphate ketol-isomerase | D-glucose-6-phosphate <-> beta-D-Glucose 6-phosphate | cytosol_0 | 5.1.3.15, 5.3.1.9 | TBE6-bin-01.genome.CDS.2099 or TBE6-bin-01.genome.CDS.2100 | -
beta-D-Glucose 6-phosphate ketol-isomerase | beta-D-Glucose 6-phosphate <-> D-fructose-6-phosphate | cytosol_0 | 5.3.1.9 | TBE6-bin-01.genome.CDS.2100 or TBE6-bin-01.genome.CDS.2099 | -

Subsystem: Glycolysis / Gluconeogenesis